One subsystem of Campylobacter jejuni subsp. jejuni 84-25 (ModelSEED/ProjectNotebooks), a genome-scale metabolic model of Campylobacter jejuni subsp. jejuni: 17 reactions and 14 genes.
The model file names no subsystems; reactions are grouped by the subsystem or pathway that their identifiers have in BiGG, VMH, KEGG or MetaCyc, so a group may be only a fragment of its pathway.

1. L-Proline:NADP+ 5-oxidoreductase, EC 1.5.1.2
   L-Proline + NADP <=> 1-Pyrroline-5-carboxylate + NADPH + H+  (cytosol)
   Genes: peg_1318

2. L-Proline:NAD+ 5-oxidoreductase, EC 1.5.1.2
   NAD + L-Proline <=> 1-Pyrroline-5-carboxylate + H+ + NADH  (cytosol)
   Genes: peg_1318

3. Proline dehydrogenase, EC 1.5.99.8
   L-Proline + FAD <=> 1-Pyrroline-5-carboxylate + FADH2  (cytosol)
   Genes: peg_842

4. N2-Acetyl-L-ornithine:2-oxoglutarate aminotransferase, EC 2.6.1.11
   N-Acetylornithine + 2-Oxoglutarate <=> 2-Acetamido-5-oxopentanoate + L-Glutamate  (cytosol)
   Genes: peg_376

5. N2-Acetyl-L-ornithine:L-glutamate N-acetyltransferase, EC 2.3.1.35
   N-Acetylornithine + L-Glutamate <=> N-Acetyl-L-glutamate + Ornithine  (cytosol)
   Genes: GAP

6. Carbamoyl-phosphate:L-ornithine carbamoyltransferase, EC 2.1.3.3
   Carbamoylphosphate + Ornithine => Phosphate + Citrulline + 2 H+  (cytosol)
   Genes: peg_1400

7. ATP:N-acetyl-L-glutamate 5-phosphotransferase, EC 2.7.2.8
   N-Acetyl-L-glutamate + ATP + H+ <=> ADP + n-acetylglutamyl-phosphate  (cytosol)
   Genes: peg_375

8. N-Acetyl-L-glutamate-5-semialdehyde:NADP+ 5-oxidoreductase, EC 1.2.1.38
   NADPH + n-acetylglutamyl-phosphate => 2-Acetamido-5-oxopentanoate + NADP + Phosphate  (cytosol)
   Genes: peg_373

9. ATP:L-glutamate 5-phosphotransferase, EC 2.7.2.11
   ATP + L-Glutamate + H+ <=> L-Glutamyl 5-phosphate + ADP  (cytosol)
   Genes: peg_117

10. L-Glutamate-5-semialdehyde:NADP+ 5-oxidoreductase (phosphorylationg), EC 1.2.1.41
   NADPH + L-Glutamyl 5-phosphate => L-Glutamate5-semialdehyde + NADP + Phosphate  (cytosol)
   Genes: peg_1623

11. L-glutamate 5-semialdehyde dehydratase (spontaneous)
   L-Glutamate5-semialdehyde => 1-Pyrroline-5-carboxylate + H+ + H2O  (cytosol)
   Genes: none (spontaneous)

12. L-Glutamate 5-semialdehyde:NAD+ oxidoreductase, EC 1.2.1.88, 1.5.1.12
   NAD + L-Glutamate5-semialdehyde + H2O <=> L-Glutamate + 2 H+ + NADH  (cytosol)
   Genes: peg_842

13. trans-4-Hydroxy-L-proline:NAD+ oxidoreductase, EC 1.5.-.-
   trans-4-Hydroxy-L-proline + FAD <=> 3-Hydroxy-L-1-pyrroline-5-carboxylate + FADH2  (cytosol)
   Genes: peg_842

14. L-Arginine carboxy-lyase, EC 4.1.1.19
   L-Arginine + H+ => Agmatine + CO2  (cytosol)
   Genes: peg_585

15. Agmatine iminohydrolase, EC 3.5.3.12
   Agmatine + H2O => N-Carbamoylputrescine + NH3  (cytosol)
   Genes: peg_804

16. N-Carbamoylputrescine amidohydrolase, EC 3.5.1.53
   N-Carbamoylputrescine + 2 H+ + H2O => Putrescine + CO2 + NH3  (cytosol)
   Genes: peg_806

17. Urea-1-carboxylate amidohydrolase, EC 3.5.1.54
   Allophanate + 3 H+ + H2O => 2 CO2 + 2 NH3  (cytosol)
   Genes: peg_756 and peg_757

Genes: peg_1318, GAP, peg_376, peg_117, peg_804, peg_842, peg_1400, peg_1623, peg_375, peg_806, peg_585, peg_373, peg_756, peg_757

Subsystem: Arginine and proline metabolism